Alternate Carbon and Nitrogen source, Amines and Polyamines Metabolism in an organism or community that the file does not name
Subsystem of SRR9222477.asm1 (Gibbons-Lab/2021_microbiome_course_data), a genome-scale metabolic model of an organism or community that the file does not name. It holds 6 reactions and 2 genes.
The model file names no subsystems; reactions are grouped by the subsystem or pathway that their identifiers have in BiGG, VMH, KEGG or MetaCyc, so a group may be only a fragment of its pathway.

1. Betaine-aldehyde dehydrogenase (BETALDHy), EC 1.2.1.8
   Betaine aldehyde + H2O + NADP+ → Glycine betaine + 2 H+ + NADPH  (cytosol)
   Genes: k141_99_114

2. CHOLINE-SULFATASE-RXN (CHOLSH), EC 3.1.6.6
   Choline sulfate + H2O → Choline + H+ + Sulfate  (cytosol)
   Genes: k141_131_32

3. Carnitine 3 dehydrogenase (CRNDH)
   L-Carnitine + NAD+ → 3 dehydrocarnitine + H+ + NADH  (cytosol)

4. 3 oxoacid CoA transferase  Succinyl CoA dehydrocarnitine (OCOAT4)
   3 dehydrocarnitine + Succinyl-CoA → 3 dehydrocarnitine coenzyme A + Succinate  (cytosol)

5. Glycine betaine CoA C acetyltransferase (GLYBACT1r)
   CoA + 3 dehydrocarnitine coenzyme A ⇌ Acetyl-CoA + Glycine betaine coenzyme A  (cytosol)

6. Glycine betaine CoA thioesterase (GLYBCOAT)
   Glycine betaine coenzyme A + H2O → CoA + Glycine betaine + H+  (cytosol)

Genes: k141_99_114, k141_131_32